One subsystem of AGORA 1.03 Acidaminococcus intestini RyC-MR95, a genome-scale metabolic model of Acidaminococcus intestini RyC-MR95: 94 reactions and 10 genes.

- S-Adenosyl-L-homocysteine + H2O => Adenine + S-Ribosyl-L-homocysteine in the cytosol. S-adenosylhomocysteine nucleosidase (EC 3.2.2.9), no gene assigned.
- 14-methyl-hexa-decanoyl-ACP + CoA <=> acyl carrier protein + fa12coa,Anteiso-C17:0 CoA Anteisoheptadecanoyl-CoA in the cytosol. 14-methyl-hexa-decanoyl-ACP[acyl-carrier-protein] transferase, encoded by 568816.8.peg.1604.
- 2-methylbutanoyl-CoA(4-) + acyl carrier protein <=> 2-methylbutanoyl-ACP,2-methylbutyryl-ACP + CoA in the cytosol. 2-methylbutanoyl-CoA[acyl-carrier-protein] transferase, encoded by 568816.8.peg.1604.
- 12-methyl-tetra-decanoyl-ACP + CoA <=> acyl carrier protein + fa4coa,Anteiso-C15:0 CoA Anteisopentadecanoyl-CoA in the cytosol. 12-methyl-tetra-decanoyl-ACP[acyl-carrier-protein] transferase, encoded by 568816.8.peg.1604.
- acyl carrier protein + isobutyryl-CoA(4-) <=> 2-methylpropionyl-ACP,isobutyryl-ACP + CoA in the cytosol. 2-methylpropionyl-CoA[acyl-carrier-protein] transferase, encoded by 568816.8.peg.1604.
- 14-methyl-pentadecanoyl-ACP + CoA <=> acyl carrier protein + fa6coa,Iso-C16:0 CoA Isohexadecanoyl-CoA in the cytosol. 14-methyl-pentadecanoyl-ACP[acyl-carrier-protein] transferase, encoded by 568816.8.peg.1604.
- 15-methyl-hexa-decanoyl-ACP + CoA <=> acyl carrier protein + fa11coa, Iso-C17:0 CoA Isoheptadecanoyl-CoA in the cytosol. 15-methyl-hexa-decanoyl-ACP[acyl-carrier-protein] transferase, encoded by 568816.8.peg.1604.
- 13-methyl-tetra-decanoyl-ACP + CoA <=> acyl carrier protein + fa3coa,Iso-C15:0 CoA Isopentadecanoyl-CoA in the cytosol. 13-methyl-tetra-decanoyl-ACP[acyl-carrier-protein] transferase, encoded by 568816.8.peg.1604.
- 12-methyl-tridecanoyl-ACP + CoA <=> acyl carrier protein + fa1coa,Iso-C14:0 CoA Isotetradecanoyl-CoA in the cytosol. 12-methyl-tridecanoyl-ACP[acyl-carrier-protein] transferase, encoded by 568816.8.peg.1604.
- acyl carrier protein + Isovaleryl-CoA <=> 3-methylbutanoyl-ACP,isovaleryl-ACP + CoA in the cytosol. 3-methylbutanoyl-CoA[acyl-carrier-protein] transferase, encoded by 568816.8.peg.1604.
- CoA + Palmitoyl-ACP (n-C16:0ACP) <=> acyl carrier protein + Palmitoyl-CoA (n-C16:0CoA) in the cytosol. hexadecanoyl-ACP[acyl-carrier-protein] transferase, encoded by 568816.8.peg.1604.
- CoA + Octadecanoyl-ACP (n-C18:0ACP) <=> acyl carrier protein + Stearoyl-CoA (n-C18:0CoA) in the cytosol. stearyl-ACP[acyl-carrier-protein] transferase, encoded by 568816.8.peg.1604.
- CoA + Myristoyl-ACP (n-C14:0ACP) <=> acyl carrier protein + Tetradecanoyl-CoA (n-C14:0CoA) in the cytosol. tetradecanoyl-ACP[acyl-carrier-protein] transferase, encoded by 568816.8.peg.1604.
- 1-tetradecanoyl-sn-glycerol 3-phosphate + Tetradecanoyl-CoA (n-C14:0CoA) => CoA + 1,2-ditetradecanoyl-sn-glycerol 3-phosphate in the cytosol. myristoyl-1-acylglycerol-3-phosphate O-acyltransferase, encoded by 568816.8.peg.1148.
- CTP + H+ + 1,2-ditetradecanoyl-sn-glycerol 3-phosphate => CDP-1,2-ditetradecanoylglycerol + Diphosphate in the cytosol. CDP-diacylglycerol synthetase (n-C14:0) (EC 2.7.7.41), encoded by 568816.8.peg.1589.
- CDP-1,2-ditetradecanoylglycerol + L-serine => CMP + H+ + phosphatidylserine (ditetradecanoyl, n-C14:0) in the cytosol. Phosphatidylserine syntase (n-C14:0), encoded by 568816.8.peg.1136.
- H+ + phosphatidylserine (ditetradecanoyl, n-C14:0) => CO2 + phosphatidylethanolamine (ditetradecanoyl, n-C14:0) in the cytosol. Phosphatidylserine decarboxylase (n-C14:0), encoded by 568816.8.peg.1137.
- 1-octadecanoyl-sn-glycerol 3-phosphate + Stearoyl-CoA (n-C18:0CoA) => CoA + 1,2-dioctadecanoyl-sn-glycerol 3-phosphate in the cytosol. stearoyl-1-acylglycerol-3-phosphate O-acyltransferase, encoded by 568816.8.peg.1148.
- CTP + H+ + 1,2-dioctadecanoyl-sn-glycerol 3-phosphate => CDP-1,2-dioctadecanoylglycerol + Diphosphate in the cytosol. CDP-diacylglycerol synthetase (n-C18:0) (EC 2.7.7.41), encoded by 568816.8.peg.1589.
- CDP-1,2-dioctadecanoylglycerol + Glycerol 3-phosphate => CMP + H+ + Phosphatidylglycerophosphate (dioctadecanoyl, n-C18:0) in the cytosol. Phosphatidylglycerol synthase (n-C18:0) (EC 2.7.8.5), no gene assigned.
- H2O + Phosphatidylglycerophosphate (dioctadecanoyl, n-C18:0) => Phosphatidylglycerol (dioctadecanoyl, n-C18:0) + phosphate in the cytosol. phosphatidylglycerol phosphate phosphatase (n-C18:0) (EC 3.1.3.27), no gene assigned.
- 2 Phosphatidylglycerol (dioctadecanoyl, n-C18:0) <=> cardiolipin (tetraoctadecanoyl, n-C18:0) + Glycerol in the cytosol. stearoyl-cardiolipin synthase, no gene assigned.
- 2 Phosphatidylglycerol (14-methyl-hexadecanoyl, anteiso-C17) <=> cardiolipin (14-methyl-hexadecanoyl, anteiso-C17) + Glycerol in the cytosol. anteisoheptadecanoyl-cardiolipin synthase, no gene assigned.
- 2 Phosphatidylglycerol (15-methyl-hexadecanoyl, iso-C17) <=> cardiolipin (15-methyl-hexadecanoyl, iso-C17) + Glycerol in the cytosol. isoheptadecanoyl-cardiolipin synthase, no gene assigned.
- CDP-1,2-dioctadecanoylglycerol + L-serine => CMP + H+ + phosphatidylserine (dioctadecanoyl, n-C18:0) in the cytosol. Phosphatidylserine syntase (n-C18:0) (EC 2.7.8.8), encoded by 568816.8.peg.1136.
- H+ + phosphatidylserine (dioctadecanoyl, n-C18:0) => CO2 + phosphatidylethanolamine (dioctadecanoyl, n-C18:0) in the cytosol. Phosphatidylserine decarboxylase (n-C18:0) (EC 4.1.1.65), encoded by 568816.8.peg.1137.
- 1-hexadecanoyl-sn-glycerol 3-phosphate + Palmitoyl-CoA (n-C16:0CoA) => CoA + 1,2-dihexadecanoyl-sn-glycerol 3-phosphate in the cytosol. palmitoyl-1-acylglycerol-3-phosphate O-acyltransferase, encoded by 568816.8.peg.1148.
- CTP + H+ + 1,2-dihexadecanoyl-sn-glycerol 3-phosphate => CDP-1,2-dihexadecanoylglycerol + Diphosphate in the cytosol. CDP-diacylglycerol synthetase (n-C16:0) (EC 2.7.7.41), encoded by 568816.8.peg.1589.
- CDP-1,2-dihexadecanoylglycerol + L-serine => CMP + H+ + phosphatidylserine (dihexadecanoyl, n-C16:0) in the cytosol. Phosphatidylserine syntase (n-C16:0) (EC 2.7.8.8), encoded by 568816.8.peg.1136.
- H+ + phosphatidylserine (dihexadecanoyl, n-C16:0) => CO2 + phosphatidylethanolamine (dihexadecanoyl, n-C16:0) in the cytosol. Phosphatidylserine decarboxylase (n-C16:0) (EC 4.1.1.65), encoded by 568816.8.peg.1137.
- 1-isotetradecanoyl-sn-glycerol 3-phosphate (12-methyl-tridecanoyl, iso-C14) + fa1coa,Iso-C14:0 CoA Isotetradecanoyl-CoA => CoA + H+ + 1,2-diisotetradecanoyl-sn-glycerol 3-phosphate (12-methyl-tridecanoyl, iso-C14) in the cytosol. isotetradecanoyl-1-acylglycerol-3-phosphate O-acyltransferase, encoded by 568816.8.peg.1148.
- CTP + H+ + 1,2-diisotetradecanoyl-sn-glycerol 3-phosphate (12-methyl-tridecanoyl, iso-C14) => CDP-1,2-diisotetradecanoylglycerol (12-methyl-tridecanoyl, iso-C14) + Diphosphate in the cytosol. isotetradecanoyl-phosphatidate cytidylyltransferase, encoded by 568816.8.peg.1589.
- CDP-1,2-diisotetradecanoylglycerol (12-methyl-tridecanoyl, iso-C14) + L-serine => CMP + H+ + Phosphatidylserine (12-methyl-tridecanoyl, iso-C14) in the cytosol. isotetradecanoyl-CDPdiacylglycerol-serine O-phosphatidyltransferase, encoded by 568816.8.peg.1136.
- H+ + Phosphatidylserine (12-methyl-tridecanoyl, iso-C14) => CO2 + Phosphatidylethanolamine (12-methyl-tridecanoyl, iso-C14) in the cytosol. isotetradecanoyl-phosphatidylserine decarboxylase, encoded by 568816.8.peg.1137.
- Glycerol 3-phosphate + H+ + fa1coa,Iso-C14:0 CoA Isotetradecanoyl-CoA => 1-isotetradecanoyl-sn-glycerol 3-phosphate (12-methyl-tridecanoyl, iso-C14) + CoA in the cytosol. isotetradecanoyl-glycerol-3-phosphate O-acyltransferase, encoded by 568816.8.peg.1144 and 568816.8.peg.1606.
- 1-isopentadecanoyl-sn-glycerol 3-phosphate (13-methyl-tetradecanoyl, iso-C15) + fa3coa,Iso-C15:0 CoA Isopentadecanoyl-CoA => CoA + H+ + 1,2-diisopentadecanoyl-sn-glycerol 3-phosphate (13-methyl-tetradecanoyl, iso-C15) in the cytosol. isopentadecanoyl-1-acylglycerol-3-phosphate O-acyltransferase, encoded by 568816.8.peg.1148.
- CTP + H+ + 1,2-diisopentadecanoyl-sn-glycerol 3-phosphate (13-methyl-tetradecanoyl, iso-C15) => CDP-1,2-diisopentadecanoylglycerol (13-methyl-tetradecanoyl, iso-C15) + Diphosphate in the cytosol. isopentadecanoyl-phosphatidate cytidylyltransferase, encoded by 568816.8.peg.1589.
- CDP-1,2-diisopentadecanoylglycerol (13-methyl-tetradecanoyl, iso-C15) + L-serine => CMP + H+ + Phosphatidylserine (13-methyl-tetradecanoyl, iso-C15) in the cytosol. isopentadecanoyl-CDPdiacylglycerol-serine O-phosphatidyltransferase, encoded by 568816.8.peg.1136.
- H+ + Phosphatidylserine (13-methyl-tetradecanoyl, iso-C15) => CO2 + Phosphatidylethanolamine (13-methyl-tetradecanoyl, iso-C15) in the cytosol. isopentadecanoyl-phosphatidylserine decarboxylase, encoded by 568816.8.peg.1137.
- Glycerol 3-phosphate + H+ + fa3coa,Iso-C15:0 CoA Isopentadecanoyl-CoA => 1-isopentadecanoyl-sn-glycerol 3-phosphate (13-methyl-tetradecanoyl, iso-C15) + CoA in the cytosol. isopentadecanoyl-glycerol-3-phosphate O-acyltransferase, encoded by 568816.8.peg.1144 and 568816.8.peg.1606.
- 1-isoheptadecanoyl-sn-glycerol 3-phosphate (15-methyl-hexadecanoyl, iso-C17) + fa11coa, Iso-C17:0 CoA Isoheptadecanoyl-CoA => CoA + 1,2-diisoheptadecanoyl-sn-glycerol 3-phosphate (15-methyl-hexadecanoyl, iso-C17) in the cytosol. isoheptadecanoyl-1-acylglycerol-3-phosphate O-acyltransferase, encoded by 568816.8.peg.1148.
- CTP + H+ + 1,2-diisoheptadecanoyl-sn-glycerol 3-phosphate (15-methyl-hexadecanoyl, iso-C17) => CDP-1,2-diisoheptadecanoylglycerol (15-methyl-hexadecanoyl, iso-C17) + Diphosphate in the cytosol. isoheptadecanoyl-phosphatidate cytidylyltransferase, encoded by 568816.8.peg.1589.
- CDP-1,2-diisoheptadecanoylglycerol (15-methyl-hexadecanoyl, iso-C17) + Glycerol 3-phosphate => CMP + H+ + Phosphatidylglycerophosphate (15-methyl-hexadecanoyl, iso-C17) in the cytosol. isoheptadecanoyl-CDPdiacylglycerolsn-glycerol-3-phosphate 3-phosphatidyltransferase, no gene assigned.
- H2O + Phosphatidylglycerophosphate (15-methyl-hexadecanoyl, iso-C17) => Phosphatidylglycerol (15-methyl-hexadecanoyl, iso-C17) + phosphate in the cytosol. isoheptadecanoyl-Phosphatidylglycerophosphate phosphohydrolase, no gene assigned.
- CDP-1,2-diisoheptadecanoylglycerol (15-methyl-hexadecanoyl, iso-C17) + L-serine => CMP + H+ + Phosphatidylserine (15-methyl-hexadecanoyl, iso-C17) in the cytosol. isoheptadecanoyl-CDPdiacylglycerol-serine O-phosphatidyltransferase, encoded by 568816.8.peg.1136.
- H+ + Phosphatidylserine (15-methyl-hexadecanoyl, iso-C17) => CO2 + Phosphatidylethanolamine (15-methyl-hexadecanoyl, iso-C17) in the cytosol. isoheptadecanoyl-phosphatidylserine decarboxylase, encoded by 568816.8.peg.1137.
- Glycerol 3-phosphate + fa11coa, Iso-C17:0 CoA Isoheptadecanoyl-CoA => 1-isoheptadecanoyl-sn-glycerol 3-phosphate (15-methyl-hexadecanoyl, iso-C17) + CoA in the cytosol. isoheptadecanoyl-glycerol-3-phosphate O-acyltransferase, encoded by 568816.8.peg.1144 and 568816.8.peg.1606.
- 1-isohexadecanoyl-sn-glycerol 3-phosphate (14-methyl-pentadecanoyl, iso-C16) + fa6coa,Iso-C16:0 CoA Isohexadecanoyl-CoA => CoA + H+ + 1,2-diisohexadecanoyl-sn-glycerol 3-phosphate (14-methyl-pentadecanoyl, iso-C16) in the cytosol. isohexadecanoyl-1-acylglycerol-3-phosphate O-acyltransferase, encoded by 568816.8.peg.1148.
- CTP + H+ + 1,2-diisohexadecanoyl-sn-glycerol 3-phosphate (14-methyl-pentadecanoyl, iso-C16) => CDP-1,2-diisohexadecanoylglycerol (14-methyl-pentadecanoyl, iso-C16) + Diphosphate in the cytosol. isohexadecanoyl-phosphatidate cytidylyltransferase, encoded by 568816.8.peg.1589.
- CDP-1,2-diisohexadecanoylglycerol (14-methyl-pentadecanoyl, iso-C16) + L-serine => CMP + H+ + Phosphatidylserine (14-methyl-pentadecanoyl, iso-C16) in the cytosol. isohexadecanoyl-CDPdiacylglycerol-serine O-phosphatidyltransferase, encoded by 568816.8.peg.1136.
- H+ + Phosphatidylserine (14-methyl-pentadecanoyl, iso-C16) => CO2 + Phosphatidylethanolamine (14-methyl-pentadecanoyl, iso-C16) in the cytosol. isohexadecanoyl-phosphatidylserine decarboxylase, encoded by 568816.8.peg.1137.
- Glycerol 3-phosphate + H+ + fa6coa,Iso-C16:0 CoA Isohexadecanoyl-CoA => 1-isohexadecanoyl-sn-glycerol 3-phosphate (14-methyl-pentadecanoyl, iso-C16) + CoA in the cytosol. isohexadecanoyl-glycerol-3-phosphate O-acyltransferase, encoded by 568816.8.peg.1144 and 568816.8.peg.1606.
- 1-anteisopentadecanoyl-sn-glycerol 3-phosphate (12-methyl-tetradecanoyl, anteiso-C15) + fa4coa,Anteiso-C15:0 CoA Anteisopentadecanoyl-CoA => CoA + H+ + 1,2-dianteisopentadecanoyl-sn-glycerol 3-phosphate (12-methyl-tetradecanoyl, anteiso-C15) in the cytosol. anteisopentadecanoyl-1-acylglycerol-3-phosphate O-acyltransferase, encoded by 568816.8.peg.1148.
- CTP + H+ + 1,2-dianteisopentadecanoyl-sn-glycerol 3-phosphate (12-methyl-tetradecanoyl, anteiso-C15) => CDP-1,2-dianteisopentadecanoylglycerol (12-methyl-tetradecanoyl, anteiso-C15) + Diphosphate in the cytosol. anteisopentadecanoyl-phosphatidate cytidylyltransferase, encoded by 568816.8.peg.1589.
- CDP-1,2-dianteisopentadecanoylglycerol (12-methyl-tetradecanoyl, anteiso-C15) + L-serine => CMP + H+ + Phosphatidylserine (12-methyl-tetradecanoyl, anteiso-C15) in the cytosol. anteisopentadecanoyl-CDPdiacylglycerol-serine O-phosphatidyltransferase, encoded by 568816.8.peg.1136.
- H+ + Phosphatidylserine (12-methyl-tetradecanoyl, anteiso-C15) => CO2 + Phosphatidylethanolamine (12-methyl-tetradecanoyl, anteiso-C15) in the cytosol. anteisopentadecanoyl-phosphatidylserine decarboxylase, encoded by 568816.8.peg.1137.
- fa4coa,Anteiso-C15:0 CoA Anteisopentadecanoyl-CoA + Glycerol 3-phosphate + H+ => 1-anteisopentadecanoyl-sn-glycerol 3-phosphate (12-methyl-tetradecanoyl, anteiso-C15) + CoA in the cytosol. anteisopentadecanoyl-glycerol-3-phosphate O-acyltransferase, encoded by 568816.8.peg.1144 and 568816.8.peg.1606.
- 1-anteisoheptadecanoyl-sn-glycerol 3-phosphate (14-methyl-hexadecanoyl, anteiso-C17) + fa12coa,Anteiso-C17:0 CoA Anteisoheptadecanoyl-CoA => CoA + 1,2-dianteisoheptadecanoyl-sn-glycerol 3-phosphate (14-methyl-hexadecanoyl, anteiso-C17) in the cytosol. anteisoheptadecanoyl-1-acylglycerol-3-phosphate O-acyltransferase, encoded by 568816.8.peg.1148.
- CTP + H+ + 1,2-dianteisoheptadecanoyl-sn-glycerol 3-phosphate (14-methyl-hexadecanoyl, anteiso-C17) => CDP-1,2-dianteisoheptadecanoylglycerol (14-methyl-hexadecanoyl, anteiso-C17) + Diphosphate in the cytosol. anteisoheptadecanoyl-phosphatidate cytidylyltransferase, encoded by 568816.8.peg.1589.
- CDP-1,2-dianteisoheptadecanoylglycerol (14-methyl-hexadecanoyl, anteiso-C17) + Glycerol 3-phosphate => CMP + H+ + Phosphatidylglycerophosphate (14-methyl-hexadecanoyl, anteiso-C17) in the cytosol. anteisoheptadecanoyl-CDPdiacylglycerolsn-glycerol-3-phosphate 3-phosphatidyltransferase, no gene assigned.
- H2O + Phosphatidylglycerophosphate (14-methyl-hexadecanoyl, anteiso-C17) => Phosphatidylglycerol (14-methyl-hexadecanoyl, anteiso-C17) + phosphate in the cytosol. anteisoheptadecanoyl-Phosphatidylglycerophosphate phosphohydrolase, no gene assigned.
- CDP-1,2-dianteisoheptadecanoylglycerol (14-methyl-hexadecanoyl, anteiso-C17) + L-serine => CMP + H+ + Phosphatidylserine (14-methyl-hexadecanoyl, anteiso-C17) in the cytosol. anteisoheptadecanoyl-CDPdiacylglycerol-serine O-phosphatidyltransferase, encoded by 568816.8.peg.1136.
- H+ + Phosphatidylserine (14-methyl-hexadecanoyl, anteiso-C17) => CO2 + Phosphatidylethanolamine (14-methyl-hexadecanoyl, anteiso-C17) in the cytosol. anteisoheptadecanoyl-phosphatidylserine decarboxylase, encoded by 568816.8.peg.1137.
- fa12coa,Anteiso-C17:0 CoA Anteisoheptadecanoyl-CoA + Glycerol 3-phosphate => 1-anteisoheptadecanoyl-sn-glycerol 3-phosphate (14-methyl-hexadecanoyl, anteiso-C17) + CoA in the cytosol. anteisoheptadecanoyl-glycerol-3-phosphate O-acyltransferase, encoded by 568816.8.peg.1144 and 568816.8.peg.1606.
- Dodecanoyl-ACP (n-C12:0ACP) + Glycerol 3-phosphate => 1-acyl-sn-glycerol 3-phosphate(2-) + acyl carrier protein in the cytosol. glycerol-3-phosphate acyltransferase (C12:0) (EC 2.3.1.15), encoded by 568816.8.peg.1144 and 568816.8.peg.1606.
- 1-acyl-sn-glycerol 3-phosphate(2-) + Dodecanoyl-ACP (n-C12:0ACP) => acyl carrier protein + 1,2-didodecanoyl-sn-glycerol 3-phosphate in the cytosol. 1-tetradecanoyl-sn-glycerol 3-phosphate O-acyltransferase (n-C12:0) (EC 2.3.1.51), encoded by 568816.8.peg.1148.
- CTP + H+ + 1,2-didodecanoyl-sn-glycerol 3-phosphate => CDP-1,2-didodecanoylglycerol + Diphosphate in the cytosol. CDP-diacylglycerol synthetase (n-C12:0) (EC 2.7.7.41), encoded by 568816.8.peg.1589.
- CDP-1,2-didodecanoylglycerol + L-serine => CMP + H+ + phosphatidylserine (didodecanoyl, n-C12:0) in the cytosol. Phosphatidylserine syntase (n-C12:0) (EC 2.7.8.8), encoded by 568816.8.peg.1136.
- H+ + phosphatidylserine (didodecanoyl, n-C12:0) => CO2 + phosphatidylethanolamine (didodecanoyl, n-C12:0) in the cytosol. Phosphatidylserine decarboxylase (n-C12:0) (EC 4.1.1.65), encoded by 568816.8.peg.1137.
- Glycerol 3-phosphate + Myristoyl-ACP (n-C14:0ACP) => 1-tetradecanoyl-sn-glycerol 3-phosphate + acyl carrier protein in the cytosol. glycerol-3-phosphate acyltransferase (C14:0) (EC 2.3.1.15), encoded by 568816.8.peg.1144 and 568816.8.peg.1606.
- 1-tetradecanoyl-sn-glycerol 3-phosphate + Myristoyl-ACP (n-C14:0ACP) => acyl carrier protein + 1,2-ditetradecanoyl-sn-glycerol 3-phosphate in the cytosol. 1-tetradecanoyl-sn-glycerol 3-phosphate O-acyltransferase (n-C14:0) (EC 2.3.1.51), encoded by 568816.8.peg.1148.
- Glycerol 3-phosphate + cis-tetradec-7-enoyl-[acyl-carrier protein] (n-C14:1) => 1-tetradec-7-enoyl-sn-glycerol 3-phosphate + acyl carrier protein in the cytosol. glycerol-3-phosphate acyltransferase (C14:1) (EC 2.3.1.15), encoded by 568816.8.peg.1144 and 568816.8.peg.1606.
- 1-tetradec-7-enoyl-sn-glycerol 3-phosphate + cis-tetradec-7-enoyl-[acyl-carrier protein] (n-C14:1) => acyl carrier protein + 1,2-ditetradec-7-enoyl-sn-glycerol 3-phosphate in the cytosol. 1-tetradec-7-enoyl-sn-glycerol 3-phosphate O-acyltransferase (n-C14:1) (EC 2.3.1.51), encoded by 568816.8.peg.1148.
- CTP + H+ + 1,2-ditetradec-7-enoyl-sn-glycerol 3-phosphate => CDP-1,2-ditetradec-7-enoylglycerol + Diphosphate in the cytosol. CDP-diacylglycerol synthetase (n-C14:1) (EC 2.7.7.41), encoded by 568816.8.peg.1589.
- CDP-1,2-ditetradec-7-enoylglycerol + L-serine => CMP + H+ + phosphatidylserine (ditetradec-7-enoyl, n-C14:1) in the cytosol. Phosphatidylserine syntase (n-C14:1), encoded by 568816.8.peg.1136.
- H+ + phosphatidylserine (ditetradec-7-enoyl, n-C14:1) => CO2 + phosphatidylethanolamine (ditetradec-7-enoyl, n-C14:1) in the cytosol. Phosphatidylserine decarboxylase (n-C14:1), encoded by 568816.8.peg.1137.
- Glycerol 3-phosphate + Palmitoyl-ACP (n-C16:0ACP) => 1-hexadecanoyl-sn-glycerol 3-phosphate + acyl carrier protein in the cytosol. glycerol-3-phosphate acyltransferase (C16:0) (EC 2.3.1.15), encoded by 568816.8.peg.1144 and 568816.8.peg.1606.
- 1-hexadecanoyl-sn-glycerol 3-phosphate + Palmitoyl-ACP (n-C16:0ACP) => acyl carrier protein + 1,2-dihexadecanoyl-sn-glycerol 3-phosphate in the cytosol. 1-hexadecanoyl-sn-glycerol 3-phosphate O-acyltransferase (n-C16:0) (EC 2.3.1.51), encoded by 568816.8.peg.1148.
- Glycerol 3-phosphate + cis-hexadec-9-enoyl-[acyl-carrier protein] (n-C16:1) => 1-hexadec-9-enoyl-sn-glycerol 3-phosphate + acyl carrier protein in the cytosol. glycerol-3-phosphate acyltransferase (C16:1) (EC 2.3.1.15), encoded by 568816.8.peg.1144 and 568816.8.peg.1606.
- 1-hexadec-9-enoyl-sn-glycerol 3-phosphate + cis-hexadec-9-enoyl-[acyl-carrier protein] (n-C16:1) => acyl carrier protein + 1,2-dihexadec-9-enoyl-sn-glycerol 3-phosphate in the cytosol. 1-hexadec-7-enoyl-sn-glycerol 3-phosphate O-acyltransferase (n-C16:1) (EC 2.3.1.51), encoded by 568816.8.peg.1148.
- CTP + H+ + 1,2-dihexadec-9-enoyl-sn-glycerol 3-phosphate => CDP-1,2-dihexadec-9-enoylglycerol + Diphosphate in the cytosol. CDP-diacylglycerol synthetase (n-C16:1) (EC 2.7.7.41), encoded by 568816.8.peg.1589.
- CDP-1,2-dihexadec-9-enoylglycerol + L-serine => CMP + H+ + phosphatidylserine (dihexadec-9-enoyl, n-C16:1) in the cytosol. Phosphatidylserine syntase (n-C16:1) (EC 2.7.8.8), encoded by 568816.8.peg.1136.
- H+ + phosphatidylserine (dihexadec-9-enoyl, n-C16:1) => CO2 + phosphatidylethanolamine (dihexadec-9enoyl, n-C16:1) in the cytosol. Phosphatidylserine decarboxylase (n-C16:1) (EC 4.1.1.65), encoded by 568816.8.peg.1137.
- Glycerol 3-phosphate + Octadecanoyl-ACP (n-C18:0ACP) => 1-octadecanoyl-sn-glycerol 3-phosphate + acyl carrier protein in the cytosol. glycerol-3-phosphate acyltransferase (C18:0) (EC 2.3.1.15), encoded by 568816.8.peg.1144 and 568816.8.peg.1606.
- 1-octadecanoyl-sn-glycerol 3-phosphate + Octadecanoyl-ACP (n-C18:0ACP) => acyl carrier protein + 1,2-dioctadecanoyl-sn-glycerol 3-phosphate in the cytosol. 1-octadecanoyl-sn-glycerol 3-phosphate O-acyltransferase (n-C18:0) (EC 2.3.1.51), encoded by 568816.8.peg.1148.
- Glycerol 3-phosphate + cis-octadec-11-enoyl-[acyl-carrier protein] (n-C18:1) => 1-octadec-11-enoyl-sn-glycerol 3-phosphate + acyl carrier protein in the cytosol. glycerol-3-phosphate acyltransferase (C18:1) (EC 2.3.1.15), encoded by 568816.8.peg.1144 and 568816.8.peg.1606.
- 1-octadec-11-enoyl-sn-glycerol 3-phosphate + cis-octadec-11-enoyl-[acyl-carrier protein] (n-C18:1) => acyl carrier protein + 1,2-dioctadec-11-enoyl-sn-glycerol 3-phosphate in the cytosol. 1-octadec-7-enoyl-sn-glycerol 3-phosphate O-acyltransferase (n-C18:1) (EC 2.3.1.51), encoded by 568816.8.peg.1148.
- CTP + H+ + 1,2-dioctadec-11-enoyl-sn-glycerol 3-phosphate => CDP-1,2-dioctadec-11-enoylglycerol + Diphosphate in the cytosol. CDP-diacylglycerol synthetase (n-C18:1) (EC 2.7.7.41), encoded by 568816.8.peg.1589.
- CDP-1,2-dioctadec-11-enoylglycerol + L-serine => CMP + H+ + phosphatidylserine (dioctadec-11-enoyl, n-C18:1) in the cytosol. Phosphatidylserine syntase (n-C18:1) (EC 2.7.8.8), encoded by 568816.8.peg.1136.
- H+ + phosphatidylserine (dioctadec-11-enoyl, n-C18:1) => CO2 + phosphatidylethanolamine (dioctadec-11-enoyl, n-C18:1) in the cytosol. Phosphatidylserine decarboxylase (n-C18:1) (EC 4.1.1.65), encoded by 568816.8.peg.1137.
- CTP + Glycerol 3-phosphate + H+ => CDPglycerol + Diphosphate in the cytosol. glycerol-3-phosphate cytidylyltransferase (EC 2.7.7.39), encoded by 568816.8.peg.977.
- Glycerol 3-phosphate + NAD+ <=> Dihydroxyacetone phosphate + H+ + NADH in the cytosol. Glycerol-3-Phosphate Dehydrogenase (NAD) (EC 1.1.1.8, 1.1.1.94), encoded by 568816.8.peg.1143.
- Dihydroxyacetone phosphate + H2O => glycerone + phosphate in the cytosol. Alkaline Phosphatase (EC 3.1.3, 3.1.3.1, 3.1.3.2), encoded by 568816.8.peg.866.
- Glycerol 3-phosphate + NADP+ <=> Dihydroxyacetone phosphate + H+ + NADPH in the cytosol. glycerol-3-phosphate dehydrogenase (NADP) (EC 1.1.1.94), encoded by 568816.8.peg.1143.

Subsystem: Glycerophospholipid metabolism